One subsystem of iRC1080_updated (Total-RD/BioModTool), a genome-scale metabolic model of an organism or community that the file does not name: 53 reactions and 49 genes.

1. chlorophyllase, EC 3.1.1.14
   Chlorophyll a + H2O → Chlorophyllide a + Phytol  (chloroplast)
   Genes: CRv4_Au5.s12.g2774.t1 or CRv4_Au5.s3.g10133.t2

2. chlorophyllide a demetalase
   Chlorophyllide a ⇌ Magnesium + Pheophorbide a  (chloroplast)

3. Mg-protoporphyrin IX magnesium-lyase, EC 6.6.1.1
   ATP + H2O + Magnesium + Protoporphyrin IX → ADP + H+ + Magnesium protoporphyrin IX + Phosphate  (chloroplast)
   Genes: (CRv4_Au5.s5.g12185.t1 and CRv4_Au5.s7.g13946.t1 and CRv4_Au5.s6.g13522.t1) or (CRv4_Au5.s5.g12185.t1 and CRv4_Au5.s7.g13946.t1 and CRv4_Au5.s12.g3289.t1)

4. S-adenosyl-L-methionine:Mg-protoporphyrin IX methyltransferase
   S-Adenosyl-L-methionine + Magnesium protoporphyrin IX ⇌ S-Adenosyl-L-homocysteine + H+ + Magnesium protoporphyrin IX monomethyl ester  (chloroplast)
   Genes: CRv4_Au5.s12.g3044.t1

5. Mg-protoporphyrin IX monomethyl ester (oxidative) cyclase I
   H+ + Magnesium protoporphyrin IX monomethyl ester + NADPH + O2 → H2O + 13(1)-Hydroxy-magnesium-protoporphyrin IX 13-monomethyl ester + NADP+  (chloroplast)
   Genes: CRv4_Au5.s12.g3275.t1 or CRv4_Au5.s7.g14355.t1

6. Mg-protoporphyrin IX monomethyl ester (oxidative) cyclase II, EC 1.14.13.81
   2 H+ + 13(1)-Hydroxy-magnesium-protoporphyrin IX 13-monomethyl ester + NADPH + O2 → 2 H2O + NADP+ + 13(1)-Oxo-magnesium-protoporphyrin IX 13-monomethyl ester  (chloroplast)
   Genes: CRv4_Au5.s12.g3275.t1 or CRv4_Au5.s7.g14355.t1

7. Mg-protoporphyrin IX monomethyl ester (oxidative) cyclase III
   NADPH + O2 + 13(1)-Oxo-magnesium-protoporphyrin IX 13-monomethyl ester → Divinylprotochlorophyllide a + 2 H2O + NADP+  (chloroplast)
   Genes: CRv4_Au5.s12.g3275.t1 or CRv4_Au5.s7.g14355.t1

8. divinylprotochlorophyllide oxidoreductase (light-dependent, 450 nm)
   Divinylprotochlorophyllide a + H+ + NADPH + photon (417 to 472 nm, indigo/blue) → Divinyl chlorophyllide a + NADP+  (chloroplast)
   Genes: CRv4_Au5.s1.g1279.t1

9. divinyl chlorophyllide vinyl-reductase, EC 1.3.1.75
   Divinyl chlorophyllide a + H+ + NADPH ⇌ Chlorophyllide a + NADP+  (chloroplast)
   Genes: CRv4_Au5.s1.g1823.t1

10. chlorophyllide a oxidase
   Chlorophyllide a + O2 ⇌ Chlorophyllide b + H2O  (chloroplast)
   Genes: CRv4_Au5.s1.g1834.t1

11. divinylprotochlorophyllide oxidoreductase (light-dependent, 648 nm)
   Divinylprotochlorophyllide a + H+ + NADPH + photon (608 to 666 nm, orange/red) → Divinyl chlorophyllide a + NADP+  (chloroplast)
   Genes: CRv4_Au5.s1.g1279.t1

12. divinylprotochlorophyllide vinyl-reductase
   Divinylprotochlorophyllide a + H+ + NADPH ⇌ NADP+ + Protochlorophyllide a  (chloroplast)
   Genes: CRv4_Au5.s1.g1823.t1

13. protochlorophyllide oxidoreductase (light-dependent, 450 nm)
   H+ + NADPH + Protochlorophyllide a + photon (417 to 472 nm, indigo/blue) → Chlorophyllide a + NADP+  (chloroplast)
   Genes: CRv4_Au5.s1.g1279.t1

14. protochlorophyllide oxidoreductase (light-dependent, 648 nm)
   H+ + NADPH + Protochlorophyllide a + photon (608 to 666 nm, orange/red) → Chlorophyllide a + NADP+  (chloroplast)
   Genes: CRv4_Au5.s1.g1279.t1

15. protochlorophyllide reductase (light-independent)
   ATP + H+ + H2O + Protochlorophyllide a → ADP + Chlorophyllide a + Phosphate  (chloroplast)
   Genes: CRv4_Au5.s3.g11023.t1

16. pheophorbide demethoxycarbonylase
   3 H+ + Pheophorbide a ⇌ methyl formate + Pyropheophorbide a  (chloroplast)

17. chlorophyll a synthase (geranylgeranyl), EC 2.5.1, 2.5.1.62
   Chlorophyllide a + Geranylgeranyl diphosphate → geranylgeranyl-Chlorophyllide a + H+ + Diphosphate  (thylakoid Lumen)
   Genes: CRv4_Au5.s6.g13292.t1

18. geranylgeranyl-chlorophyllide a reductase, EC 1.3.1.83
   geranylgeranyl-Chlorophyllide a + 3 H+ + 3 NADPH → Chlorophyll a + 3 NADP+  (thylakoid Lumen)
   Genes: CRv4_Au5.s1.g1986.t1

19. chlorophyll a demetalase
   Chlorophyll a + H+ ⇌ Magnesium + Pheophytin a  (thylakoid Lumen)
   Genes: CRv4_Au5.s11.g2578.t1

20. chlorophyll a epimerase
   Chlorophyll a ⇌ Chlorophyll a'  (thylakoid Lumen)
   Genes: CRv4_Au5.s10.g58.t1 and CRv4_Au5.s12.g2807.t1 and CRv4_Au5.s12.g4281.t1 and CRv4_Au5.s17.g7529.t1 and CRv4_Au5.s2.g8453.t1 and CRv4_Au5.s3.g10453.t1 and CRv4_Au5.s9.g15717.t1 and CRv4_Au5.s56.g12344.t1

21. chlorophyll a synthase (phytyl), EC 2.5.1.62
   Chlorophyllide a + Phytyl diphosphate → Chlorophyll a + H+ + Diphosphate  (thylakoid Lumen)
   Genes: CRv4_Au5.s6.g13292.t1

22. chlorophyll b synthase (geranylgeranyl)
   Chlorophyllide b + Geranylgeranyl diphosphate → geranylgeranyl-Chlorophyllide b + H+ + Diphosphate  (thylakoid Lumen)
   Genes: CRv4_Au5.s6.g13292.t1

23. geranylgeranyl-chlorophyllide b reductase
   geranylgeranyl-Chlorophyllide b + 3 H+ + 3 NADPH → Chlorophyll b + 3 NADP+  (thylakoid Lumen)
   Genes: CRv4_Au5.s1.g1986.t1

24. chlorophyll b synthase (phytyl), EC 2.5.1.62
   Chlorophyllide b + Phytyl diphosphate → Chlorophyll b + H+ + Diphosphate  (thylakoid Lumen)
   Genes: CRv4_Au5.s6.g13292.t1

25. heme c ligase (mitochondria), EC 4.4.1.17
   Apocytochrome c + Protoheme ⇌ Cytochrome c  (mitochondria)
   Genes: CRv4_Au5.s12.g3580.t1 or CRv4_Au5.s16.g6853.t1

26. heme o synthase (mitochondria), EC 2.5.1.-
   trans,trans-Farnesyl diphosphate + H2O + Protoheme → H+ + Heme O + Diphosphate  (mitochondria)
   Genes: CRv4_Au5.s12.g3398.t1

27. heme a synthase (mitochondria), EC 1.3
   H2O + Heme O → 5 H+ + Heme A  (mitochondria)
   Genes: CRv4_Au5.s2.g8457.t1

28. apoferritin Fe3-loading reaction (spontaneous)
   Apoferritin + Fe3+ → Transferrin[Fe(III)]2  (chloroplast)
   Genes: CRv4_Au5.s13.g4555.t1 and CRv4_Au5.s9.g15232.t1

29. transferrin[Fe(II)]2:NAD+ oxidoreductase, EC 1.16.1.2
   H+ + NADH + Transferrin[Fe(III)]2 ⇌ NAD+ + Transferrin[Fe(II)]2  (chloroplast)
   Genes: CRv4_Au5.s4.g11825.t1

30. release of Fe(II) from transferrin
   Transferrin[Fe(II)]2 → Apotransferrin + Fe2+  (chloroplast)
   Genes: CRv4_Au5.s13.g4555.t1 and CRv4_Au5.s9.g15232.t1

31. ferrochelatase, EC 4.99.1.1
   Fe2+ + Protoporphyrin IX → Protoheme  (chloroplast)
   Genes: CRv4_Au5.s7.g14232.t1

32. heme c ligase (chloroplast), EC 4.4.1.17
   Apocytochrome c + Protoheme ⇌ Cytochrome c  (chloroplast)
   Genes: CRv4_Au5.s12.g3580.t1 or CRv4_Au5.s16.g6853.t1

33. heme oxygenase, EC 1.14.99.3
   3 H+ + 3 NADPH + 3 O2 + Protoheme → Biliverdin + Carbon monoxide + Fe2+ + 3 H2O + 3 NADP+  (chloroplast)
   Genes: CRv4_Au5.s22.g9817.t1

34. biliverdin reductase (nad(p)h), EC 1.3.1.24
   Biliverdin + H+ + NADPH → Bilirubin + NADP+  (chloroplast)
   Genes: CRv4_Au5.s6.g13409.t1

35. ferroxidase, EC 1.16.3.1
   4 Fe2+ + 4 H+ + O2 → 4 Fe3+ + 2 H2O  (chloroplast)
   Genes: CRv4_Au5.s12.g3688.t1 or CRv4_Au5.s9.g15337.t1

36. sirohydrochlorin ferrochelatase, EC 4.99.1.4
   Fe2+ + Sirohydrochlorin → Siroheme  (chloroplast)
   Genes: CRv4_Au5.s4.g11555.t1

37. coproporphyrinogen I oxidase
   Coproporphyrinogen I + NADP+ ⇌ Coproporphyrin I + 5 H+ + NADPH  (chloroplast)

38. coproporphyrinogen III oxidase
   Coproporphyrinogen III + 6 NADP+ ⇌ Coproporphyrin III + 6 NADPH  (chloroplast)

39. coproporphyrinogen III oxidase (O2 required), EC 1.3.3.3
   Coproporphyrinogen III + 2 H+ + 2 O2 → 2 CO2 + 2 Hydrogen peroxide + Protoporphyrinogen IX  (chloroplast)
   Genes: CRv4_Au5.s2.g8511.t1 or CRv4_Au5.s2.g8651.t1

40. protoporphyrinogen IX oxidase, EC 1.3.3.4
   3 O2 + Protoporphyrinogen IX → 3 Hydrogen peroxide + Protoporphyrin IX  (chloroplast)
   Genes: CRv4_Au5.s9.g15398.t1

41. glutamate-1-semialdehyde aminotransferase, EC 5.4.3.8
   L-Glutamate 1-semialdehyde ⇌ 5-Amino-4-oxopentanoate + H+  (chloroplast)
   Genes: CRv4_Au5.s3.g10316.t1

42. porphobilinogen synthase, EC 4.2.1.24
   2 5-Amino-4-oxopentanoate + H+ → 2 H2O + Porphobilinogen  (chloroplast)
   Genes: CRv4_Au5.s2.g8620.t1

43. porphobilinogen deaminase, EC 2.5.1.61, 4.3.1.8
   H2O + 4 Porphobilinogen ⇌ Hydroxymethylbilane + 4 Ammonium  (chloroplast)
   Genes: CRv4_Au5.s16.g6337.t1

44. uroporphyrinogen I synthase
   Hydroxymethylbilane → H2O + Uroporphyrinogen I  (chloroplast)

45. uroporphyrinogen I reductase
   NADPH + Uroporphyrinogen I ⇌ 7 H+ + NADP+ + Uroporphyrin I  (chloroplast)

46. uroporphyrinogen decarboxylase (uroporphyrinogen I), EC 4.1.1.37
   4 H+ + Uroporphyrinogen I → 4 CO2 + Coproporphyrinogen I  (chloroplast)
   Genes: CRv4_Au5.s11.g2426.t1 or CRv4_Au5.s2.g8280.t1 or CRv4_Au5.s2.g8330.t1

47. uroporphyrinogen III synthase, EC 4.2.1.75
   Hydroxymethylbilane → H2O + Uroporphyrinogen III  (chloroplast)
   Genes: CRv4_Au5.s9.g15658.t1

48. uroporphyrinogen methyltransferase, EC 2.1.1.107
   2 S-Adenosyl-L-methionine + Uroporphyrinogen III → 2 S-Adenosyl-L-homocysteine + dihydrosirohydrochlorin + 2 H+  (chloroplast)
   Genes: CRv4_Au5.s2.g9456.t1

49. precorrin 2 dehydrogenase
   dihydrosirohydrochlorin + H+ + NADP+ ⇌ NADPH + Sirohydrochlorin  (chloroplast)

50. uroporphyrinogen III oxidase
   NADP+ + Uroporphyrinogen III ⇌ 5 H+ + NADPH + Uroporphyrin III  (chloroplast)

51. uroporphyrinogen decarboxylase (uroporphyrinogen III), EC 4.1.1.37
   4 H+ + Uroporphyrinogen III → 4 CO2 + Coproporphyrinogen III  (chloroplast)
   Genes: CRv4_Au5.s11.g2426.t1 or CRv4_Au5.s2.g8280.t1 or CRv4_Au5.s2.g8330.t1

52. glutamyl-tRNA reductase, EC 1.2.1.70
   L-Glutamyl-tRNA(Glu) + H+ + NADPH → L-Glutamate 1-semialdehyde + NADP+ + tRNA(Glu)  (chloroplast)
   Genes: CRv4_Au5.s7.g14278.t1

53. glutamyl-tRNA synthetase, EC 6.1.1, 6.1.1.17, 6.1.1.24
   ATP + L-Glutamate + tRNA(Glu) → AMP + L-Glutamyl-tRNA(Glu) + Diphosphate  (chloroplast)

Genes: CRv4_Au5.s13.g4555.t1, CRv4_Au5.s9.g15232.t1, CRv4_Au5.s6.g13409.t1, CRv4_Au5.s11.g2578.t1, CRv4_Au5.s10.g58.t1, CRv4_Au5.s12.g2807.t1, CRv4_Au5.s12.g4281.t1, CRv4_Au5.s17.g7529.t1, CRv4_Au5.s2.g8453.t1, CRv4_Au5.s3.g10453.t1, CRv4_Au5.s9.g15717.t1, CRv4_Au5.s56.g12344.t1, CRv4_Au5.s12.g2774.t1, CRv4_Au5.s3.g10133.t2, CRv4_Au5.s6.g13292.t1, CRv4_Au5.s1.g1834.t1, CRv4_Au5.s2.g8511.t1, CRv4_Au5.s2.g8651.t1, CRv4_Au5.s1.g1823.t1, CRv4_Au5.s1.g1279.t1, CRv4_Au5.s7.g14232.t1, CRv4_Au5.s12.g3688.t1, CRv4_Au5.s9.g15337.t1, CRv4_Au5.s3.g10316.t1, CRv4_Au5.s1.g1986.t1, CRv4_Au5.s7.g14278.t1, CRv4_Au5.s2.g8457.t1, CRv4_Au5.s12.g3580.t1, CRv4_Au5.s16.g6853.t1, CRv4_Au5.s12.g3398.t1, CRv4_Au5.s22.g9817.t1, CRv4_Au5.s12.g3275.t1, CRv4_Au5.s7.g14355.t1, CRv4_Au5.s5.g12185.t1, CRv4_Au5.s7.g13946.t1, CRv4_Au5.s6.g13522.t1, CRv4_Au5.s12.g3289.t1, CRv4_Au5.s12.g3044.t1, CRv4_Au5.s3.g11023.t1, CRv4_Au5.s16.g6337.t1, CRv4_Au5.s2.g8620.t1, CRv4_Au5.s9.g15398.t1, CRv4_Au5.s4.g11555.t1, CRv4_Au5.s4.g11825.t1, CRv4_Au5.s2.g9456.t1, CRv4_Au5.s9.g15658.t1, CRv4_Au5.s11.g2426.t1, CRv4_Au5.s2.g8280.t1, CRv4_Au5.s2.g8330.t1

Subsystem: Porphyrin and chlorophyll metabolism